Pathway: Carbon metabolism - Mycoavidus cysteinexigens
KEGG pathway mcys01200
Organism: Mycoavidus cysteinexigens (Prokaryotes > Bacteria > Betaproteobacteria > Mycoavidus)
Genes are placed on KEGG's reference pathway by orthology. The organism may not use every step.
Class: Pathway map

## Pentose phosphate pathway, non-oxidative phase, fructose-6P => ribose-5P (module M00007, complete in this genome)
1. D-Fructose 6-phosphate + D-Glyceraldehyde 3-phosphate <=> D-Erythrose 4-phosphate + D-Xylulose 5-phosphate (R01067, EC 2.2.1.1). Catalysed by transketolase: MCB1EB_2009.
2. D-Erythrose 4-phosphate + D-Fructose 6-phosphate <=> Sedoheptulose 7-phosphate + D-Glyceraldehyde 3-phosphate. Sedoheptulose 7-phosphate + D-Glyceraldehyde 3-phosphate <=> D-Erythrose 4-phosphate + D-Fructose 6-phosphate (R08575, EC 2.2.1.2). Catalysed by transaldolase: MCB1EB_0504, MCB1EB_0992.
3. Sedoheptulose 7-phosphate + D-Glyceraldehyde 3-phosphate <=> D-Ribose 5-phosphate + D-Xylulose 5-phosphate (R01641, EC 2.2.1.1). Catalysed by transketolase: MCB1EB_2009.
4. D-Xylulose 5-phosphate <=> D-Ribulose 5-phosphate. D-Ribulose 5-phosphate <=> D-Xylulose 5-phosphate (R01529, EC 5.1.3.1). Catalysed by ribulose-phosphate 3-epimerase: MCB1EB_0350.
5. D-Ribulose 5-phosphate <=> D-Ribose 5-phosphate. D-Ribose 5-phosphate <=> D-Ribulose 5-phosphate (R01056, EC 5.3.1.6). Catalysed by ribose 5-phosphate isomerase A: MCB1EB_1405.

## Glycine cleavage system (module M00621, complete in this genome)
1. Glycine + Lipoylprotein <=> [Protein]-S8-aminomethyldihydrolipoyllysine + CO2 (R03425, EC 1.4.4.2). Catalysed by glycine cleavage system P protein (glycine dehydrogenase): MCB1EB_1948.
2. [Protein]-S8-aminomethyldihydrolipoyllysine + Tetrahydrofolate <=> Dihydrolipoylprotein + 5,10-Methylenetetrahydrofolate + Ammonia (R04125, EC 2.1.2.10). Catalysed by glycine cleavage system T protein (aminomethyltransferase): MCB1EB_1950.
3. Dihydrolipoylprotein => Lipoylprotein. Dihydrolipoylprotein + NAD+ <=> Lipoylprotein + NADH + H+ (R03815, EC 1.8.1.4). Catalysed by dihydrolipoyl dehydrogenase: MCB1EB_1092, MCB1EB_1174.
4. From the substrate of step 2: Glycine + Tetrahydrofolate => Ammonia + 5,10-Methylenetetrahydrofolate. Glycine + Tetrahydrofolate + NAD+ <=> 5,10-Methylenetetrahydrofolate + Ammonia + CO2 + NADH + H+ (R01221, EC 1.4.1.27). Catalysed by glycine cleavage system P protein (glycine dehydrogenase): MCB1EB_1948; dihydrolipoyl dehydrogenase: MCB1EB_1092, MCB1EB_1174; glycine cleavage system T protein (aminomethyltransferase): MCB1EB_1950; glycine cleavage system H protein: MCB1EB_1949.

## Serine biosynthesis, glycerate-3P => serine (module M00020, complete in this genome)
1. 3-Phospho-D-glycerate => 3-Phosphonooxypyruvate. 3-Phospho-D-glycerate + NAD+ <=> 3-Phosphonooxypyruvate + NADH + H+ (R01513, EC 1.1.1.95). Catalysed by D-3-phosphoglycerate dehydrogenase / 2-oxoglutarate reductase: MCB1EB_2191.
2. 3-Phosphonooxypyruvate => O-Phospho-L-serine. O-Phospho-L-serine + 2-Oxoglutarate <=> 3-Phosphonooxypyruvate + L-Glutamate (R04173, EC 2.6.1.52). Catalysed by phosphoserine aminotransferase: MCB1EB_1763.
3. O-Phospho-L-serine => L-Serine. O-Phospho-L-serine + H2O <=> L-Serine + Orthophosphate (R00582, EC 3.1.3.3). Catalysed by phosphoserine phosphatase: MCB1EB_1400.

## Citrate cycle, first carbon oxidation, oxaloacetate => 2-oxoglutarate (module M00010, complete in this genome)
1. Oxaloacetate + Acetyl-CoA <=> Citrate. Citrate + CoA <=> Acetyl-CoA + H2O + Oxaloacetate (R00351, EC 2.3.3.1). Catalysed by citrate synthase: MCB1EB_1865.
2. Citrate => Isocitrate. Citrate <=> cis-Aconitate + H2O (R01325, EC 4.2.1.3). Catalysed by aconitate hydratase: MCB1EB_1875. Then: Isocitrate <=> cis-Aconitate + H2O (R01900, EC 4.2.1.3). Catalysed by aconitate hydratase: MCB1EB_1875. Alternatively: Citrate <=> Isocitrate (R01324, EC 4.2.1.3). Catalysed by aconitate hydratase: MCB1EB_1875.
3. Isocitrate => 2-Oxoglutarate. Isocitrate + NADP+ <=> Oxalosuccinate + NADPH + H+ (R01899, EC 1.1.1.42). Catalysed by isocitrate dehydrogenase: MCB1EB_2144. Then: Oxalosuccinate <=> 2-Oxoglutarate + CO2 (R00268, EC 1.1.1.42). Catalysed by isocitrate dehydrogenase: MCB1EB_2144. Alternatively: Isocitrate + NADP+ <=> 2-Oxoglutarate + CO2 + NADPH + H+ (R00267, EC 1.1.1.42). Catalysed by isocitrate dehydrogenase: MCB1EB_2144.

## Reductive pentose phosphate cycle (Calvin cycle) (module M00165, partly present)
1. CO2 + D-Ribulose 1,5-bisphosphate => 3-Phospho-D-glycerate. Reaction R00024. No gene is listed for this step.
2. 3-Phospho-D-glycerate <=> 3-Phospho-D-glyceroyl phosphate. ATP + 3-Phospho-D-glycerate <=> ADP + 3-Phospho-D-glyceroyl phosphate (R01512, EC 2.7.2.3). Catalysed by phosphoglycerate kinase: MCB1EB_1970.
3. 3-Phospho-D-glyceroyl phosphate <=> D-Glyceraldehyde 3-phosphate. D-Glyceraldehyde 3-phosphate + Orthophosphate + NAD+ <=> 3-Phospho-D-glyceroyl phosphate + NADH + H+ (R01061, EC 1.2.1.12). Catalysed by glyceraldehyde 3-phosphate dehydrogenase (phosphorylating): MCB1EB_2008.
4. D-Glyceraldehyde 3-phosphate <=> Glycerone phosphate (R01015, EC 5.3.1.1). Catalysed by triosephosphate isomerase (TIM): MCB1EB_1694.
5. D-Glyceraldehyde 3-phosphate + Glycerone phosphate <=> D-Fructose 1,6-bisphosphate. D-Fructose 1,6-bisphosphate <=> Glycerone phosphate + D-Glyceraldehyde 3-phosphate (R01068, EC 4.1.2.13). Catalysed by fructose-bisphosphate aldolase, class II: MCB1EB_1969.
6. D-Fructose 1,6-bisphosphate => D-Fructose 6-phosphate. D-Fructose 1,6-bisphosphate + H2O <=> D-Fructose 6-phosphate + Orthophosphate (R00762, EC 3.1.3.11). Catalysed by fructose-1,6-bisphosphatase I: MCB1EB_0695.
7. D-Fructose 6-phosphate + D-Glyceraldehyde 3-phosphate <=> D-Erythrose 4-phosphate + D-Xylulose 5-phosphate. Reaction R01067 (MCB1EB_2009), as in step 1 of module M00007.
8. D-Erythrose 4-phosphate + Glycerone phosphate => Sedoheptulose 1,7-bisphosphate. Sedoheptulose 1,7-bisphosphate <=> Glycerone phosphate + D-Erythrose 4-phosphate (R01829, EC 4.1.2.13). Catalysed by fructose-bisphosphate aldolase, class II: MCB1EB_1969.
9. From the product of step 7: D-Erythrose 4-phosphate + D-Fructose 6-phosphate <=> Sedoheptulose 7-phosphate + D-Glyceraldehyde 3-phosphate. Reaction R08575 (MCB1EB_0504, MCB1EB_0992), as in step 2 of module M00007.
10. From the product of step 8: Sedoheptulose 1,7-bisphosphate => Sedoheptulose 7-phosphate. Reaction R01845. No gene is listed for this step.
11. Sedoheptulose 7-phosphate + D-Glyceraldehyde 3-phosphate <=> D-Ribose 5-phosphate + D-Xylulose 5-phosphate. Reaction R01641 (MCB1EB_2009), as in step 3 of module M00007.
12. D-Ribose 5-phosphate <=> D-Ribulose 5-phosphate. Reaction R01056 (MCB1EB_1405), as in step 5 of module M00007.
13. From the product of step 11: D-Xylulose 5-phosphate <=> D-Ribulose 5-phosphate. Reaction R01529 (MCB1EB_0350), as in step 4 of module M00007.
14. D-Ribulose 5-phosphate => D-Ribulose 1,5-bisphosphate. Reaction R01523. No gene is listed for this step.

## Glycolysis (Embden-Meyerhof pathway), glucose => pyruvate (module M00001, partly present)
1. alpha-D-Glucose => alpha-D-Glucose 6-phosphate. Reaction R01786 or R02189 or R09085. No gene is listed for this step.
2. alpha-D-Glucose 6-phosphate <=> D-Fructose 6-phosphate (R13199, EC 5.3.1.9). Catalysed by glucose-6-phosphate isomerase: MCB1EB_1257; glucose/mannose-6-phosphate isomerase: MCB1EB_0917.
3. D-Fructose 6-phosphate => D-Fructose 1,6-bisphosphate. Reaction R00756 or R05805. No gene is listed for this step.
4. D-Fructose 1,6-bisphosphate <=> Glycerone phosphate + D-Glyceraldehyde 3-phosphate. Reaction R01068 (MCB1EB_1969), as in step 5 of module M00165.
5. Glycerone phosphate <=> D-Glyceraldehyde 3-phosphate. Reaction R01015 (MCB1EB_1694), as in step 4 of module M00165.
6. D-Glyceraldehyde 3-phosphate <=> 3-Phospho-D-glyceroyl phosphate. Reaction R01061 (MCB1EB_2008), as in step 3 of module M00165.
7. 3-Phospho-D-glyceroyl phosphate <=> 3-Phospho-D-glycerate. Reaction R01512 (MCB1EB_1970), as in step 2 of module M00165.
8. 3-Phospho-D-glycerate <=> 2-Phospho-D-glycerate. 2-Phospho-D-glycerate <=> 3-Phospho-D-glycerate (R01518, EC 5.4.2.11). Catalysed by 2,3-bisphosphoglycerate-dependent phosphoglycerate mutase: MCB1EB_2140.
9. 2-Phospho-D-glycerate <=> Phosphoenolpyruvate. 2-Phospho-D-glycerate <=> Phosphoenolpyruvate + H2O (R00658, EC 4.2.1.11). Catalysed by enolase 1/2/3: MCB1EB_1662.
10. Phosphoenolpyruvate => Pyruvate. Reaction R00200. No gene is listed for this step.

## Citrate cycle (TCA cycle, Krebs cycle) (module M00009, partly present)
1. Acetyl-CoA + Oxaloacetate <=> Citrate. Reaction R00351 (MCB1EB_1865), as in step 1 of module M00010.
2. Citrate => Isocitrate. Reaction R01325 (MCB1EB_1875), as in step 2 of module M00010. Then: Reaction R01900 (MCB1EB_1875), as in step 2 of module M00010. Alternatively: Reaction R01324 (MCB1EB_1875), as in step 2 of module M00010.
3. Isocitrate => 2-Oxoglutarate. Reaction R01899 (MCB1EB_2144), as in step 3 of module M00010. Then: Reaction R00268 (MCB1EB_2144), as in step 3 of module M00010. Alternatively: Reaction R00267 (MCB1EB_2144), as in step 3 of module M00010.
4. 2-Oxoglutarate + Enzyme N6-(lipoyl)lysine => [Dihydrolipoyllysine-residue succinyltransferase] S-succinyldihydrolipoyllysine. 2-Oxoglutarate + Thiamin diphosphate <=> 3-Carboxy-1-hydroxypropyl-ThPP + CO2 (R00621, EC 1.2.4.2). Catalysed by 2-oxoglutarate dehydrogenase E1 component: MCB1EB_1094. Then: 3-Carboxy-1-hydroxypropyl-ThPP + Enzyme N6-(lipoyl)lysine <=> [Dihydrolipoyllysine-residue succinyltransferase] S-succinyldihydrolipoyllysine + Thiamin diphosphate (R03316, EC 1.2.4.2). Catalysed by 2-oxoglutarate dehydrogenase E1 component: MCB1EB_1094. Alternatively: 2-Oxoglutarate + Enzyme N6-(lipoyl)lysine <=> [Dihydrolipoyllysine-residue succinyltransferase] S-succinyldihydrolipoyllysine + CO2 (R01700, EC 1.2.4.2). Catalysed by 2-oxoglutarate dehydrogenase E1 component: MCB1EB_1094.
5. [Dihydrolipoyllysine-residue succinyltransferase] S-succinyldihydrolipoyllysine => Succinyl-CoA + Enzyme N6-(dihydrolipoyl)lysine. Succinyl-CoA + Enzyme N6-(dihydrolipoyl)lysine <=> CoA + [Dihydrolipoyllysine-residue succinyltransferase] S-succinyldihydrolipoyllysine (R02570, EC 2.3.1.61). Catalysed by 2-oxoglutarate dehydrogenase E2 component (dihydrolipoamide succinyltransferase): MCB1EB_1093.
6. Enzyme N6-(dihydrolipoyl)lysine => Enzyme N6-(lipoyl)lysine. Enzyme N6-(dihydrolipoyl)lysine + NAD+ <=> Enzyme N6-(lipoyl)lysine + NADH + H+ (R07618, EC 1.8.1.4). Catalysed by dihydrolipoyl dehydrogenase: MCB1EB_1092, MCB1EB_1174.
7. Succinyl-CoA <=> Succinate. ATP + Succinate + CoA <=> ADP + Orthophosphate + Succinyl-CoA (R00405, EC 6.2.1.5). Catalysed by succinyl-CoA synthetase alpha subunit: MCB1EB_1980; succinyl-CoA synthetase beta subunit: MCB1EB_1981.
8. Succinate <=> Fumarate. Quinone + Succinate <=> Hydroquinone + Fumarate (R02164, EC 1.3.5.1). Catalysed by succinate dehydrogenase flavoprotein subunit: MCB1EB_1868; succinate dehydrogenase iron-sulfur subunit: MCB1EB_1867; succinate dehydrogenase membrane anchor subunit: MCB1EB_1869.
9. Fumarate <=> (S)-Malate. (S)-Malate <=> Fumarate + H2O (R01082, EC 4.2.1.2). Catalysed by fumarate hydratase, class II: MCB1EB_0040.
10. (S)-Malate <=> Oxaloacetate. (S)-Malate + NAD+ <=> Oxaloacetate + NADH + H+ (R00342, EC 1.1.1.37). Catalysed by malate dehydrogenase: MCB1EB_1873.

## Further reactions
- Acetyl-CoA => Malonyl-CoA. ATP + Acetyl-CoA + HCO3- <=> ADP + Orthophosphate + Malonyl-CoA (R00742, EC 6.4.1.2). Catalysed by acetyl-CoA carboxylase, biotin carboxylase subunit: MCB1EB_1901; acetyl-CoA carboxylase carboxyl transferase subunit alpha: MCB1EB_1077; acetyl-CoA carboxylase carboxyl transferase subunit beta: MCB1EB_1858; acetyl-CoA carboxylase biotin carboxyl carrier protein: MCB1EB_1900.
- (S)-3-Hydroxybutanoyl-CoA <=> Acetoacetyl-CoA. (S)-3-Hydroxybutanoyl-CoA + NAD+ <=> Acetoacetyl-CoA + NADH + H+ (R01975, EC 1.1.1.35). Catalysed by 3-hydroxyacyl-CoA dehydrogenase: MCB1EB_0364.
- Pyruvate => Phosphoenolpyruvate. ATP + Pyruvate + H2O <=> AMP + Phosphoenolpyruvate + Orthophosphate (R00199, EC 2.7.9.2). Catalysed by pyruvate, water dikinase: MCB1EB_0867.
- Glycine => L-Serine. 5,10-Methylenetetrahydrofolate + Glycine + H2O <=> Tetrahydrofolate + L-Serine (R00945, EC 2.1.2.1). Catalysed by glycine hydroxymethyltransferase: MCB1EB_1789.
- 10-Formyltetrahydrofolate => 5,10-Methenyltetrahydrofolate. 5,10-Methenyltetrahydrofolate + H2O <=> 10-Formyltetrahydrofolate + H+ (R01655, EC 3.5.4.9). Catalysed by methylenetetrahydrofolate dehydrogenase (NADP+) / methenyltetrahydrofolate cyclohydrolase: MCB1EB_1177.
- 5,10-Methenyltetrahydrofolate => 5,10-Methylenetetrahydrofolate. 5,10-Methylenetetrahydrofolate + NADP+ <=> 5,10-Methenyltetrahydrofolate + NADPH (R01220, EC 1.5.1.5). Catalysed by methylenetetrahydrofolate dehydrogenase (NADP+) / methenyltetrahydrofolate cyclohydrolase: MCB1EB_1177.
- 5,10-Methylenetetrahydrofolate => 5-Methyltetrahydrofolate. 5-Methyltetrahydrofolate + NAD+ <=> 5,10-Methylenetetrahydrofolate + NADH + H+ (R07168, EC 1.5.1.54). Catalysed by methylenetetrahydrofolate reductase (NADH): MCB1EB_0070.
- (S)-Malate <=> Pyruvate + CO2. (S)-Malate + NADP+ <=> Pyruvate + CO2 + NADPH + H+ (R00216, EC 1.1.1.40). Catalysed by malate dehydrogenase (oxaloacetate-decarboxylating)(NADP+): MCB1EB_0093, MCB1EB_0140.
- D-Ribose 5-phosphate <=> 5-Phospho-alpha-D-ribose 1-diphosphate. ATP + D-Ribose 5-phosphate <=> AMP + 5-Phospho-alpha-D-ribose 1-diphosphate (R01049, EC 2.7.6.1). Catalysed by ribose-phosphate pyrophosphokinase: MCB1EB_0723.
- 2-Oxoglutarate <=> L-Glutamate. L-Glutamate + NADP+ + H2O <=> 2-Oxoglutarate + Ammonia + NADPH + H+ (R00248, EC 1.4.1.3). Catalysed by glutamate dehydrogenase (NAD(P)+): MCB1EB_0367.
- Pyruvate => Acetyl-CoA. Pyruvate + CoA + NAD+ <=> Acetyl-CoA + CO2 + NADH + H+ (R00209, EC 1.2.1.104). Catalysed by pyruvate dehydrogenase E1 component: MCB1EB_1176; dihydrolipoyl dehydrogenase: MCB1EB_1092, MCB1EB_1174; pyruvate dehydrogenase E2 component (dihydrolipoyllysine-residue acetyltransferase): MCB1EB_1175.
- 2-Oxoglutarate => Succinyl-CoA. 2-Oxoglutarate + CoA + NAD+ <=> Succinyl-CoA + CO2 + NADH + H+ (R08549, EC 1.2.1.105). Catalysed by 2-oxoglutarate dehydrogenase E1 component: MCB1EB_1094; dihydrolipoyl dehydrogenase: MCB1EB_1092, MCB1EB_1174; 2-oxoglutarate dehydrogenase E2 component (dihydrolipoamide succinyltransferase): MCB1EB_1093.
- alpha-D-Glucose 6-phosphate <=> beta-D-Fructose 6-phosphate (R02740, EC 5.3.1.9). Catalysed by glucose-6-phosphate isomerase: MCB1EB_1257; glucose/mannose-6-phosphate isomerase: MCB1EB_0917.
- L-Serine => Ammonia + Pyruvate. L-Serine <=> Pyruvate + Ammonia (R00220, EC 4.3.1.19). Catalysed by threonine dehydratase: MCB1EB_0769.

## Modules complete in this genome
- Serine biosynthesis, glycerate-3P => serine (M00020)
- Citrate cycle, first carbon oxidation, oxaloacetate => 2-oxoglutarate (M00010)
- PRPP biosynthesis, ribose-5P => PRPP (M00005)
- Pentose phosphate pathway, non-oxidative phase, fructose-6P => ribose-5P (M00007)
- Glycine cleavage system (M00621)
- Pyruvate oxidation, pyruvate => acetyl-CoA (M00307)
